Metabolic pathways - Burkholderia sp. CCGE1001 (part 5 of 10)
KEGG pathway bug01100
Organism: Burkholderia sp. CCGE1001 (Prokaryotes > Bacteria > Betaproteobacteria > Burkholderia)
Derived from the reference map by orthology, which does not show that the pathway is active here.

Catechol meta-cleavage, catechol => acetyl-CoA / 4-methylcatechol => propanoyl-CoA (module M00569, partly present):
(2) 2-Hydroxymuconate semialdehyde <=> 2-Hydroxymuconate. 2-Hydroxymuconate semialdehyde + NAD+ + H2O <=> 2-Hydroxymuconate + NADH + H+ (R02762, EC 1.2.1.85). Catalysed by aminomuconate-semialdehyde/2-hydroxymuconate-6-semialdehyde dehydrogenase: BC1001_3834.
(3) 2-Hydroxymuconate <=> gamma-Oxalocrotonate (R03966, EC 5.3.2.6). Catalysed by 4-oxalocrotonate tautomerase: BC1001_0832, BC1001_4256, BC1001_5606.
(4) gamma-Oxalocrotonate <=> 2-Hydroxy-2,4-pentadienoate. gamma-Oxalocrotonate <=> 2-Hydroxy-2,4-pentadienoate + CO2 (R02602, EC 4.1.1.77). Catalysed by 2-oxo-3-hexenedioate decarboxylase: BC1001_0834.
(5) 2-Hydroxy-2,4-pentadienoate <=> 4-Hydroxy-2-oxopentanoate. 2-Hydroxy-2,4-pentadienoate + H2O <=> 4-Hydroxy-2-oxopentanoate (R02601, EC 4.2.1.80). Catalysed by 2-keto-4-pentenoate hydratase: BC1001_0833, BC1001_1523, BC1001_3833, BC1001_4804.
(6) 4-Hydroxy-2-oxopentanoate <=> Pyruvate + Acetaldehyde. Acetaldehyde + Pyruvate <=> 4-Hydroxy-2-oxopentanoate (R00750, EC 4.1.3.39). Catalysed by 4-hydroxy 2-oxovalerate aldolase: BC1001_0836.
(7) Acetaldehyde <=> Acetyl-CoA. Acetaldehyde + CoA + NAD+ <=> Acetyl-CoA + NADH + H+ (R00228, EC 1.2.1.10). Catalysed by acetaldehyde dehydrogenase: BC1001_0835, BC1001_3832.
(8) New starting compound: 4-Methylcatechol <=> 2-Hydroxy-5-methyl-cis,cis-muconic semialdehyde. Reaction R05295. No gene is listed for this step.
(9) 2-Hydroxy-5-methyl-cis,cis-muconic semialdehyde <=> 2-Hydroxy-5-methyl-cis,cis-muconate. 2-Hydroxy-5-methyl-cis,cis-muconic semialdehyde + NAD+ + H2O <=> 2-Hydroxy-5-methyl-cis,cis-muconate + NADH + H+ (R05353, EC 1.2.1.85). Catalysed by aminomuconate-semialdehyde/2-hydroxymuconate-6-semialdehyde dehydrogenase: BC1001_3834.
(10) 2-Hydroxy-5-methyl-cis,cis-muconate <=> 2-Oxo-5-methyl-cis-muconate (R05389, EC 5.3.2.6). Catalysed by 4-oxalocrotonate tautomerase: BC1001_0832, BC1001_4256, BC1001_5606.
(11) 2-Oxo-5-methyl-cis-muconate <=> 2-Hydroxy-cis-hex-2,4-dienoate. 2-Oxo-5-methyl-cis-muconate <=> 2-Hydroxy-cis-hex-2,4-dienoate + CO2 (R05374, EC 4.1.1.77). Catalysed by 2-oxo-3-hexenedioate decarboxylase: BC1001_0834.
(12) 2-Hydroxy-cis-hex-2,4-dienoate <=> 4-Hydroxy-2-oxohexanoic acid. Reaction R05864. No gene is listed for this step.
(13) 4-Hydroxy-2-oxohexanoic acid <=> Pyruvate + Propanal. Reaction R05298. No gene is listed for this step.
(14) Propanal <=> Propanoyl-CoA. Reaction R09097. No gene is listed for this step.

Riboflavin biosynthesis, plants and bacteria, GTP => riboflavin/FMN/FAD (module M00125, partly present):
(1) GTP <=> 2,5-Diamino-6-(5-phospho-D-ribosylamino)pyrimidin-4(3H)-one. GTP + 4 H2O <=> Formate + 2,5-Diamino-6-(5-phospho-D-ribosylamino)pyrimidin-4(3H)-one + 2 Orthophosphate (R00425, EC 3.5.4.25). Catalysed by GTP cyclohydrolase II: BC1001_5686; 3,4-dihydroxy 2-butanone 4-phosphate synthase / GTP cyclohydrolase II: BC1001_2722.
(2) 2,5-Diamino-6-(5-phospho-D-ribosylamino)pyrimidin-4(3H)-one <=> 5-Amino-6-(5'-phosphoribosylamino)uracil. 2,5-Diamino-6-(5-phospho-D-ribosylamino)pyrimidin-4(3H)-one + H2O <=> 5-Amino-6-(5'-phosphoribosylamino)uracil + Ammonia (R03459, EC 3.5.4.26). Catalysed by diaminohydroxyphosphoribosylaminopyrimidine deaminase / 5-amino-6-(5-phosphoribosylamino)uracil reductase: BC1001_2720.
(3) 5-Amino-6-(5'-phosphoribosylamino)uracil <=> 5-Amino-6-(5'-phospho-D-ribitylamino)uracil. 5-Amino-6-(5'-phospho-D-ribitylamino)uracil + NADP+ <=> 5-Amino-6-(5'-phosphoribosylamino)uracil + NADPH + H+ (R03458, EC 1.1.1.193). Catalysed by diaminohydroxyphosphoribosylaminopyrimidine deaminase / 5-amino-6-(5-phosphoribosylamino)uracil reductase: BC1001_2720.
(4) 5-Amino-6-(5'-phospho-D-ribitylamino)uracil <=> 5-Amino-6-(1-D-ribitylamino)uracil. Reaction R07280. No gene is listed for this step.
(5) New starting compound: D-Ribulose 5-phosphate <=> L-3,4-Dihydroxybutan-2-one 4-phosphate. D-Ribulose 5-phosphate <=> L-3,4-Dihydroxybutan-2-one 4-phosphate + Formate (R07281, EC 4.1.99.12). Catalysed by 3,4-dihydroxy 2-butanone 4-phosphate synthase: BC1001_2969; 3,4-dihydroxy 2-butanone 4-phosphate synthase / GTP cyclohydrolase II: BC1001_2722.
(6) 5-Amino-6-(1-D-ribitylamino)uracil + L-3,4-Dihydroxybutan-2-one 4-phosphate <=> 6,7-Dimethyl-8-(D-ribityl)lumazine. 5-Amino-6-(1-D-ribitylamino)uracil + L-3,4-Dihydroxybutan-2-one 4-phosphate <=> 6,7-Dimethyl-8-(D-ribityl)lumazine + 2 H2O + Orthophosphate (R04457, EC 2.5.1.78). Catalysed by 6,7-dimethyl-8-ribityllumazine synthase: BC1001_2723.
(7) 6,7-Dimethyl-8-(D-ribityl)lumazine <=> Riboflavin. 2 6,7-Dimethyl-8-(D-ribityl)lumazine <=> Riboflavin + 5-Amino-6-(1-D-ribitylamino)uracil (R00066, EC 2.5.1.9). Catalysed by riboflavin synthase: BC1001_2721.
(8) Riboflavin <=> FMN. ATP + Riboflavin <=> ADP + FMN (R00549, EC 2.7.1.26). Catalysed by riboflavin kinase / FMN adenylyltransferase: BC1001_2804.
(9) FMN <=> FAD. ATP + FMN <=> Diphosphate + FAD (R00161, EC 2.7.7.2). Catalysed by riboflavin kinase / FMN adenylyltransferase: BC1001_2804.

KDO2-lipid A biosynthesis, Raetz pathway, LpxL-LpxM type (module M00060, partly present):
(1) UDP-N-acetyl-alpha-D-glucosamine <=> UDP-3-O-(3-hydroxytetradecanoyl)-N-acetylglucosamine. (3R)-3-Hydroxytetradecanoyl-[acyl-carrier protein] + UDP-N-acetyl-alpha-D-glucosamine <=> Acyl-carrier protein + UDP-3-O-(3-hydroxytetradecanoyl)-N-acetylglucosamine (R04567, EC 2.3.1.129). Catalysed by UDP-N-acetylglucosamine acyltransferase: BC1001_2152.
(2) UDP-3-O-(3-hydroxytetradecanoyl)-N-acetylglucosamine <=> UDP-3-O-(3-hydroxytetradecanoyl)-D-glucosamine. UDP-3-O-(3-hydroxytetradecanoyl)-N-acetylglucosamine + H2O <=> UDP-3-O-(3-hydroxytetradecanoyl)-D-glucosamine + Acetate (R04587, EC 3.5.1.108). Catalysed by UDP-3-O-[3-hydroxymyristoyl] N-acetylglucosamine deacetylase: BC1001_3102.
(3) UDP-3-O-(3-hydroxytetradecanoyl)-D-glucosamine <=> UDP-2,3-bis(3-hydroxytetradecanoyl)glucosamine. UDP-3-O-(3-hydroxytetradecanoyl)-D-glucosamine + (3R)-3-Hydroxytetradecanoyl-[acyl-carrier protein] <=> UDP-2,3-bis(3-hydroxytetradecanoyl)glucosamine + Acyl-carrier protein (R04550, EC 2.3.1.191). Catalysed by UDP-3-O-[3-hydroxymyristoyl] glucosamine N-acyltransferase: BC1001_2154.
(4) UDP-2,3-bis(3-hydroxytetradecanoyl)glucosamine <=> Lipid X. UDP-2,3-bis(3-hydroxytetradecanoyl)glucosamine + H2O <=> UMP + Lipid X (R04549, EC 3.6.1.54). Catalysed by UDP-2,3-diacylglucosamine hydrolase: BC1001_2228.
(5) UDP-2,3-bis(3-hydroxytetradecanoyl)glucosamine + Lipid X <=> Lipid A disaccharide. UDP-2,3-bis(3-hydroxytetradecanoyl)glucosamine + Lipid X <=> UDP + Lipid A disaccharide (R04606, EC 2.4.1.182). Catalysed by lipid-A-disaccharide synthase: BC1001_2151.
(6) Lipid A disaccharide <=> 2,3,2'3'-Tetrakis(3-hydroxytetradecanoyl)-D-glucosaminyl-1,6-beta-D-glucosamine 1,4'-bisphosphate. ATP + Lipid A disaccharide <=> ADP + 2,3,2'3'-Tetrakis(3-hydroxytetradecanoyl)-D-glucosaminyl-1,6-beta-D-glucosamine 1,4'-bisphosphate (R04657, EC 2.7.1.130). Catalysed by tetraacyldisaccharide 4'-kinase: BC1001_2845.
(7) 2,3,2'3'-Tetrakis(3-hydroxytetradecanoyl)-D-glucosaminyl-1,6-beta-D-glucosamine 1,4'-bisphosphate <=> 3-Deoxy-D-manno-octulosonyl-lipid IV(A). 2,3,2'3'-Tetrakis(3-hydroxytetradecanoyl)-D-glucosaminyl-1,6-beta-D-glucosamine 1,4'-bisphosphate + CMP-3-deoxy-D-manno-octulosonate <=> 3-Deoxy-D-manno-octulosonyl-lipid IV(A) + CMP (R04658, EC 2.4.99.12). Catalysed by 3-deoxy-D-manno-octulosonic-acid transferase: BC1001_0695.
(8) 3-Deoxy-D-manno-octulosonyl-lipid IV(A) <=> KDO2-lipid IVA. 3-Deoxy-D-manno-octulosonyl-lipid IV(A) + CMP-3-deoxy-D-manno-octulosonate <=> KDO2-lipid IVA + CMP (R05074, EC 2.4.99.13). Catalysed by 3-deoxy-D-manno-octulosonic-acid transferase: BC1001_0695.
(9) KDO2-lipid IVA <=> Lauroyl-KDO2-lipid IV(A). Reaction R05146. No gene is listed for this step.
(10) Lauroyl-KDO2-lipid IV(A) <=> KDO2-lipid A. Reaction R05075. No gene is listed for this step.

Methionine biosynthesis, aspartate => homoserine => methionine (module M00017, partly present):
(1) L-Aspartate <=> 4-Phospho-L-aspartate. Reaction R00480 (BC1001_2220), as in step 1 of module M00016.
(2) 4-Phospho-L-aspartate <=> L-Aspartate 4-semialdehyde. Reaction R02291 (BC1001_4900), as in step 2 of module M00016.
(3) L-Aspartate 4-semialdehyde <=> L-Homoserine. Reaction R01773 (BC1001_1831), as in step 3 of module M00018. Alternatively: Reaction R01775 (BC1001_1831), as in step 3 of module M00018.
(4) L-Homoserine <=> O-Succinyl-L-homoserine. Succinyl-CoA + L-Homoserine <=> CoA + O-Succinyl-L-homoserine (R01777, EC 2.3.1.46). Catalysed by homoserine O-acetyltransferase/O-succinyltransferase: BC1001_0076; homoserine O-succinyltransferase/O-acetyltransferase: metA (BC1001_PA6452).
(5) O-Succinyl-L-homoserine <=> L-Cystathionine. Reaction R03260. No gene is listed for this step.
(6) From the product of step 3: L-Homoserine <=> O-Phospho-L-homoserine. Reaction R01771 (BC1001_4940), as in step 4 of module M00018.
(7) O-Phospho-L-homoserine <=> L-Cystathionine. Reaction R13363. No gene is listed for this step.
(8) L-Cystathionine <=> L-Homocysteine. L-Cystathionine + H2O <=> L-Homocysteine + Ammonia + Pyruvate (R01286, EC 4.4.1.13). Catalysed by cysteine-S-conjugate beta-lyase: BC1001_1739; cysteine-S-conjugate beta-lyase: BC1001_2067.
(9) L-Homocysteine <=> L-Methionine. 5-Methyltetrahydrofolate + L-Homocysteine <=> Tetrahydrofolate + L-Methionine (R00946, EC 2.1.1.13). Catalysed by 5-methyltetrahydrofolate--homocysteine methyltransferase: BC1001_0204, BC1001_0205.

C5 isoprenoid biosynthesis, non-mevalonate pathway (module M00096, partly present):
(1) D-Glyceraldehyde 3-phosphate + Pyruvate <=> 1-Deoxy-D-xylulose 5-phosphate. Pyruvate + D-Glyceraldehyde 3-phosphate <=> 1-Deoxy-D-xylulose 5-phosphate + CO2 (R05636, EC 2.2.1.7). Catalysed by 1-deoxy-D-xylulose-5-phosphate synthase: BC1001_4954.
(2) 1-Deoxy-D-xylulose 5-phosphate <=> 2-C-Methyl-D-erythritol 4-phosphate. 2-C-Methyl-D-erythritol 4-phosphate + NADP+ <=> 1-Deoxy-D-xylulose 5-phosphate + NADPH + H+ (R05688, EC 1.1.1.267). Catalysed by 1-deoxy-D-xylulose-5-phosphate reductoisomerase: BC1001_2158.
(3) 2-C-Methyl-D-erythritol 4-phosphate <=> 4-(Cytidine 5'-diphospho)-2-C-methyl-D-erythritol. 2-C-Methyl-D-erythritol 4-phosphate + CTP <=> 4-(Cytidine 5'-diphospho)-2-C-methyl-D-erythritol + Diphosphate (R05633, EC 2.7.7.60). Catalysed by 2-C-methyl-D-erythritol 4-phosphate cytidylyltransferase: BC1001_1719.
(4) 4-(Cytidine 5'-diphospho)-2-C-methyl-D-erythritol <=> 2-Phospho-4-(cytidine 5'-diphospho)-2-C-methyl-D-erythritol. 4-(Cytidine 5'-diphospho)-2-C-methyl-D-erythritol + ATP <=> 2-Phospho-4-(cytidine 5'-diphospho)-2-C-methyl-D-erythritol + ADP (R05634, EC 2.7.1.148). Catalysed by 4-diphosphocytidyl-2-C-methyl-D-erythritol kinase: BC1001_0301.
(5) 2-Phospho-4-(cytidine 5'-diphospho)-2-C-methyl-D-erythritol <=> 2-C-Methyl-D-erythritol 2,4-cyclodiphosphate. 2-Phospho-4-(cytidine 5'-diphospho)-2-C-methyl-D-erythritol <=> 2-C-Methyl-D-erythritol 2,4-cyclodiphosphate + CMP (R05637, EC 4.6.1.12). Catalysed by 2-C-methyl-D-erythritol 2,4-cyclodiphosphate synthase: BC1001_1718.
(6) 2-C-Methyl-D-erythritol 2,4-cyclodiphosphate <=> 1-Hydroxy-2-methyl-2-butenyl 4-diphosphate. 2-C-Methyl-D-erythritol 2,4-cyclodiphosphate + 2 Reduced ferredoxin <=> 1-Hydroxy-2-methyl-2-butenyl 4-diphosphate + H2O + 2 Oxidized ferredoxin (R08689, EC 1.17.7.1). Catalysed by (E)-4-hydroxy-3-methylbut-2-enyl-diphosphate synthase: BC1001_2254. Alternatively: 1-Hydroxy-2-methyl-2-butenyl 4-diphosphate + H2O + Oxidized flavodoxin <=> 2-C-Methyl-D-erythritol 2,4-cyclodiphosphate + Reduced flavodoxin (R10859, EC 1.17.7.3). Catalysed by (E)-4-hydroxy-3-methylbut-2-enyl-diphosphate synthase: BC1001_2254.
(7) 1-Hydroxy-2-methyl-2-butenyl 4-diphosphate <=> Isopentenyl diphosphate. 1-Hydroxy-2-methyl-2-butenyl 4-diphosphate + 2 Reduced ferredoxin + 2 H+ <=> Isopentenyl diphosphate + 2 Oxidized ferredoxin + H2O (R05884, EC 1.17.7.4). Catalysed by 4-hydroxy-3-methylbut-2-en-1-yl diphosphate reductase: BC1001_2792, BC1001_4753.
(8) Isopentenyl diphosphate <=> Dimethylallyl diphosphate. Reaction R01123. No gene is listed for this step.

NAD biosynthesis, tryptophan => quinolinate => NAD (module M00912, partly present):
(1) L-Tryptophan <=> L-Formylkynurenine. L-Tryptophan + Oxygen <=> L-Formylkynurenine (R00678, EC 1.13.11.11). Catalysed by tryptophan 2,3-dioxygenase: BC1001_2880.
(2) L-Formylkynurenine <=> L-Kynurenine. L-Formylkynurenine + H2O <=> Formate + L-Kynurenine (R01959, EC 3.5.1.9). Catalysed by arylformamidase: BC1001_2878.
(3) L-Kynurenine <=> 3-Hydroxy-L-kynurenine. Reaction R01960. No gene is listed for this step.
(4) 3-Hydroxy-L-kynurenine <=> 3-Hydroxyanthranilate. 3-Hydroxy-L-kynurenine + H2O <=> 3-Hydroxyanthranilate + L-Alanine (R02668, EC 3.7.1.3). Catalysed by kynureninase: BC1001_2071, BC1001_2077, BC1001_2879, BC1001_5425.
(5) 3-Hydroxyanthranilate <=> 2-Amino-3-carboxymuconate semialdehyde. 3-Hydroxyanthranilate + Oxygen <=> 2-Amino-3-carboxymuconate semialdehyde (R02665, EC 1.13.11.6). Catalysed by 3-hydroxyanthranilate 3,4-dioxygenase: BC1001_3829.
(6) 2-Amino-3-carboxymuconate semialdehyde <=> Quinolinate. Quinolinate + H2O <=> 2-Amino-3-carboxymuconate semialdehyde (R04293). Non-enzymatic.
(7) Quinolinate <=> Nicotinate D-ribonucleotide. Nicotinate D-ribonucleotide + Diphosphate + CO2 <=> Quinolinate + 5-Phospho-alpha-D-ribose 1-diphosphate (R03348, EC 2.4.2.19). Catalysed by nicotinate-nucleotide pyrophosphorylase (carboxylating): BC1001_2798.
(8) Nicotinate D-ribonucleotide <=> Deamino-NAD+. ATP + Nicotinate D-ribonucleotide <=> Diphosphate + Deamino-NAD+ (R03005, EC 2.7.7.18). Catalysed by nicotinate-nucleotide adenylyltransferase: BC1001_1037.
(9) Deamino-NAD+ <=> NAD+. ATP + Deamino-NAD+ + Ammonia <=> AMP + Diphosphate + NAD+ (R00189, EC 6.3.1.5). Catalysed by NAD+ synthase: BC1001_5488. Alternatively: ATP + Deamino-NAD+ + L-Glutamine + H2O <=> AMP + Diphosphate + NAD+ + L-Glutamate (R00257, EC 6.3.5.1). Catalysed by NAD+ synthase (glutamine-hydrolysing): BC1001_0864, BC1001_5380.

NAD biosynthesis, aspartate => quinolinate => NAD (module M00115, partly present):
(1) L-Aspartate <=> Iminoaspartate. L-Aspartate + Oxygen <=> Iminoaspartate + Hydrogen peroxide (R00481, EC 1.4.3.16). Catalysed by L-aspartate oxidase: BC1001_2797. Alternatively: L-Aspartate + NAD+ <=> Iminoaspartate + NADH + H+ (R07410, EC 1.4.1.21). Catalysed by aspartate dehydrogenase: BC1001_4727. Alternatively: L-Aspartate + NADP+ <=> Iminoaspartate + NADPH + H+ (R07407, EC 1.4.1.21). Catalysed by aspartate dehydrogenase: BC1001_4727.
(2) Iminoaspartate <=> Quinolinate. Reaction R04292. No gene is listed for this step.
(3) Quinolinate <=> Nicotinate D-ribonucleotide. Reaction R03348 (BC1001_2798), as in step 7 of module M00912.
(4) Nicotinate D-ribonucleotide <=> Deamino-NAD+. Reaction R03005 (BC1001_1037), as in step 8 of module M00912.
(5) Deamino-NAD+ <=> NAD+. Reaction R00189 (BC1001_5488), as in step 9 of module M00912. Alternatively: Reaction R00257 (BC1001_0864, BC1001_5380), as in step 9 of module M00912.

Pimeloyl-ACP biosynthesis, BioC-BioH pathway, malonyl-ACP => pimeloyl-ACP (module M00572, partly present):
(1) Malonyl-[acyl-carrier protein] <=> Malonyl-[acp] methyl ester. S-Adenosyl-L-methionine + Malonyl-[acyl-carrier protein] <=> S-Adenosyl-L-homocysteine + Malonyl-[acp] methyl ester (R09543, EC 2.1.1.197). Catalysed by malonyl-CoA O-methyltransferase: BC1001_0265.
(2) Malonyl-[acp] methyl ester <=> 3-Ketoglutaryl-[acp] methyl ester. Malonyl-[acp] methyl ester + Malonyl-[acyl-carrier protein] <=> 3-Ketoglutaryl-[acp] methyl ester + CO2 + Acyl-carrier protein (R10115, EC 2.3.1.179, 2.3.1.41). Catalysed by 3-oxoacyl-[acyl-carrier-protein] synthase I: BC1001_2678, BC1001_2682; 3-oxoacyl-[acyl-carrier-protein] synthase II: BC1001_2545, BC1001_2679.
(3) 3-Ketoglutaryl-[acp] methyl ester <=> 3-Hydroxyglutaryl-[acp] methyl ester. 3-Ketoglutaryl-[acp] methyl ester + NADPH + H+ <=> 3-Hydroxyglutaryl-[acp] methyl ester + NADP+ (R10116, EC 1.1.1.100). Catalysed by 3-oxoacyl-[acyl-carrier protein] reductase: BC1001_0554, BC1001_0858, BC1001_1012, BC1001_1042, BC1001_1232, BC1001_1425, BC1001_1570, BC1001_2547, BC1001_2680, BC1001_3439, BC1001_4361, BC1001_4379.
(4) 3-Hydroxyglutaryl-[acp] methyl ester <=> Enoylglutaryl-[acp] methyl ester. 3-Hydroxyglutaryl-[acp] methyl ester <=> Enoylglutaryl-[acp] methyl ester + H2O (R10117, EC 4.2.1.59). Catalysed by 3-hydroxyacyl-[acyl-carrier-protein] dehydratase: BC1001_2153, BC1001_3442.
(5) Enoylglutaryl-[acp] methyl ester <=> Glutaryl-[acp] methyl ester. Reaction R10118. No gene is listed for this step.
(6) Glutaryl-[acp] methyl ester <=> 3-Ketopimeloyl-[acp] methyl ester. Glutaryl-[acp] methyl ester + Malonyl-[acyl-carrier protein] <=> 3-Ketopimeloyl-[acp] methyl ester + CO2 + Acyl-carrier protein (R10119, EC 2.3.1.179, 2.3.1.41). Catalysed by 3-oxoacyl-[acyl-carrier-protein] synthase I: BC1001_2678, BC1001_2682; 3-oxoacyl-[acyl-carrier-protein] synthase II: BC1001_2545, BC1001_2679.
(7) 3-Ketopimeloyl-[acp] methyl ester <=> 3-Hydroxypimeloyl-[acp] methyl ester. 3-Ketopimeloyl-[acp] methyl ester + NADPH + H+ <=> 3-Hydroxypimeloyl-[acp] methyl ester + NADP+ (R10120, EC 1.1.1.100). Catalysed by 3-oxoacyl-[acyl-carrier protein] reductase: BC1001_0554, BC1001_0858, BC1001_1012, BC1001_1042, BC1001_1232, BC1001_1425, BC1001_1570, BC1001_2547, BC1001_2680, BC1001_3439, BC1001_4361, BC1001_4379.
(8) 3-Hydroxypimeloyl-[acp] methyl ester <=> Enoylpimeloyl-[acp] methyl ester. 3-Hydroxypimeloyl-[acp] methyl ester <=> Enoylpimeloyl-[acp] methyl ester + H2O (R10121, EC 4.2.1.59). Catalysed by 3-hydroxyacyl-[acyl-carrier-protein] dehydratase: BC1001_2153, BC1001_3442.
(9) Enoylpimeloyl-[acp] methyl ester <=> Pimeloyl-[acyl-carrier protein] methyl ester. Reaction R10122. No gene is listed for this step.
(10) Pimeloyl-[acyl-carrier protein] methyl ester <=> Pimeloyl-[acyl-carrier protein]. Reaction R09725. No gene is listed for this step.

Phenylacetate degradation, phenylaxetate => acetyl-CoA/succinyl-CoA (module M00878, partly present):
(1) Phenylacetic acid <=> Phenylacetyl-CoA. ATP + Phenylacetic acid + CoA <=> AMP + Diphosphate + Phenylacetyl-CoA (R02539, EC 6.2.1.30). Catalysed by phenylacetate-CoA ligase: BC1001_3129.
(2) Phenylacetyl-CoA <=> 2-(1,2-Epoxy-1,2-dihydrophenyl)acetyl-CoA. Phenylacetyl-CoA + Oxygen + NADPH + H+ <=> 2-(1,2-Epoxy-1,2-dihydrophenyl)acetyl-CoA + H2O + NADP+ (R09838, EC 1.14.13.149). Catalysed by ring-1,2-phenylacetyl-CoA epoxidase subunit PaaA: BC1001_3299; ring-1,2-phenylacetyl-CoA epoxidase subunit PaaB: BC1001_3300; ring-1,2-phenylacetyl-CoA epoxidase subunit PaaC: BC1001_3301; ring-1,2-phenylacetyl-CoA epoxidase subunit PaaD: BC1001_3302; ring-1,2-phenylacetyl-CoA epoxidase subunit PaaE: BC1001_3303.
(3) 2-(1,2-Epoxy-1,2-dihydrophenyl)acetyl-CoA <=> 2-Oxepin-2(3H)-ylideneacetyl-CoA (R09837, EC 5.3.3.18). Catalysed by 2-(1,2-epoxy-1,2-dihydrophenyl)acetyl-CoA isomerase: BC1001_3127.
(4) 2-Oxepin-2(3H)-ylideneacetyl-CoA <=> 3-Oxo-5,6-dehydrosuberyl-CoA semialdehyde. Reaction R09836. No gene is listed for this step.
(5) 3-Oxo-5,6-dehydrosuberyl-CoA semialdehyde <=> 3-Oxo-5,6-dehydrosuberyl-CoA. Reaction R09820. No gene is listed for this step.
(6) 3-Oxo-5,6-dehydrosuberyl-CoA <=> 5-Carboxy-2-pentenoyl-CoA. 3-Oxo-5,6-dehydrosuberyl-CoA + CoA <=> 5-Carboxy-2-pentenoyl-CoA + Acetyl-CoA (R09839, EC 2.3.1.223). Catalysed by 2-(1,2-epoxy-1,2-dihydrophenyl)acetyl-CoA isomerase: BC1001_3127.
(7) 5-Carboxy-2-pentenoyl-CoA <=> (3S)-3-Hydroxyadipyl-CoA. 5-Carboxy-2-pentenoyl-CoA + H2O <=> (3S)-3-Hydroxyadipyl-CoA (R06942, EC 4.2.1.17). Catalysed by enoyl-CoA hydratase: BC1001_3124.
(8) (3S)-3-Hydroxyadipyl-CoA <=> 3-Oxoadipyl-CoA. (3S)-3-Hydroxyadipyl-CoA + NAD+ <=> 3-Oxoadipyl-CoA + NADH + H+ (R06941, EC 1.1.1.157). Catalysed by 3-hydroxybutyryl-CoA dehydrogenase: BC1001_1112, BC1001_4848.
(9) 3-Oxoadipyl-CoA <=> Succinyl-CoA. Succinyl-CoA + Acetyl-CoA <=> CoA + 3-Oxoadipyl-CoA (R00829, EC 2.3.1.16). Catalysed by acetyl-CoA acyltransferase: BC1001_1686, BC1001_0377, BC1001_1322.

De novo pyrimidine biosynthesis, glutamine (+ PRPP) => UMP (module M00051, partly present):
(1) L-Glutamine <=> Carbamoyl phosphate. 2 ATP + L-Glutamine + HCO3- + H2O <=> 2 ADP + Orthophosphate + L-Glutamate + Carbamoyl phosphate (R00575, EC 6.3.5.5). Catalysed by carbamoyl-phosphate synthase large subunit: BC1001_2506; carbamoyl-phosphate synthase small subunit: BC1001_2507.
(2) Carbamoyl phosphate <=> N-Carbamoyl-L-aspartate. Carbamoyl phosphate + L-Aspartate <=> Orthophosphate + N-Carbamoyl-L-aspartate (R01397, EC 2.1.3.2). Catalysed by aspartate carbamoyltransferase catalytic subunit: BC1001_0648, BC1001_5286.
(3) N-Carbamoyl-L-aspartate <=> (S)-Dihydroorotate. (S)-Dihydroorotate + H2O <=> N-Carbamoyl-L-aspartate (R01993, EC 3.5.2.3). Catalysed by dihydroorotase: BC1001_0649, BC1001_3001.
(4) (S)-Dihydroorotate <=> Orotate. (S)-Dihydroorotate + Quinone <=> Orotate + Hydroquinone (R01868, EC 1.3.5.2). Catalysed by dihydroorotate dehydrogenase: BC1001_1901.
(5) Orotate + 5-Phospho-alpha-D-ribose 1-diphosphate <=> Orotidine 5'-phosphate. Orotidine 5'-phosphate + Diphosphate <=> Orotate + 5-Phospho-alpha-D-ribose 1-diphosphate (R01870, EC 2.4.2.10). Catalysed by orotate phosphoribosyltransferase: BC1001_3313.
(6) Orotidine 5'-phosphate <=> UMP. Orotidine 5'-phosphate <=> UMP + CO2 (R00965, EC 4.1.1.23). Catalysed by orotidine-5'-phosphate decarboxylase: BC1001_3045.

Leucine degradation, leucine => acetoacetate + acetyl-CoA (module M00036, partly present):
(1) L-Leucine <=> 4-Methyl-2-oxopentanoate. L-Leucine + 2-Oxoglutarate <=> 4-Methyl-2-oxopentanoate + L-Glutamate (R01090, EC 2.6.1.42). Catalysed by branched-chain amino acid aminotransferase: BC1001_2928.
(2) 4-Methyl-2-oxopentanoate + Enzyme N6-(lipoyl)lysine => [Dihydrolipoyllysine-residue (2-methylpropanoyl)transferase] S-(3-methylbutanoyl)dihydrolipoyllysine. Reaction R07601 then R07602. No gene is listed for this step.
(3) [Dihydrolipoyllysine-residue (2-methylpropanoyl)transferase] S-(3-methylbutanoyl)dihydrolipoyllysine <=> 3-Methylbutanoyl-CoA + Enzyme N6-(dihydrolipoyl)lysine. Reaction R04097. No gene is listed for this step.
(4) Enzyme N6-(dihydrolipoyl)lysine <=> Enzyme N6-(lipoyl)lysine. Reaction R07618 (BC1001_1392, BC1001_2302), as in step 6 of module M00009.
(5) From the product of step 3: 3-Methylbutanoyl-CoA <=> 3-Methylcrotonyl-CoA. 3-Methylbutanoyl-CoA + FAD <=> 3-Methylcrotonyl-CoA + FADH2 (R04095, EC 1.3.8.4, 1.3.8.7). Catalysed by acyl-CoA dehydrogenase: BC1001_1108, BC1001_1918; isovaleryl-CoA dehydrogenase: BC1001_3995.
(6) 3-Methylcrotonyl-CoA <=> 3-Methylglutaconyl-CoA. ATP + 3-Methylcrotonyl-CoA + HCO3- <=> ADP + Orthophosphate + 3-Methylglutaconyl-CoA (R04138, EC 6.4.1.4). Catalysed by 3-methylcrotonyl-CoA carboxylase alpha subunit: BC1001_3992; 3-methylcrotonyl-CoA carboxylase beta subunit: BC1001_3994.
(7) 3-Methylglutaconyl-CoA <=> (S)-3-Hydroxy-3-methylglutaryl-CoA. (S)-3-Hydroxy-3-methylglutaryl-CoA <=> 3-Methylglutaconyl-CoA + H2O (R02085, EC 4.2.1.18). Catalysed by methylglutaconyl-CoA hydratase: BC1001_3993.
(8) (S)-3-Hydroxy-3-methylglutaryl-CoA <=> Acetoacetate. (S)-3-Hydroxy-3-methylglutaryl-CoA <=> Acetyl-CoA + Acetoacetate (R01360, EC 4.1.3.4). Catalysed by hydroxymethylglutaryl-CoA lyase: BC1001_0164, BC1001_0510, BC1001_4796, BC1001_5495.

Tryptophan metabolism, tryptophan => kynurenine => 2-aminomuconate (module M00038, partly present):
(1) L-Tryptophan <=> L-Formylkynurenine. Reaction R00678 (BC1001_2880), as in step 1 of module M00912.
(2) L-Formylkynurenine <=> L-Kynurenine. Reaction R01959 (BC1001_2878), as in step 2 of module M00912.
(3) L-Kynurenine <=> 3-Hydroxy-L-kynurenine. Reaction R01960. No gene is listed for this step.
(4) 3-Hydroxy-L-kynurenine <=> 3-Hydroxyanthranilate. Reaction R02668 (BC1001_2071, BC1001_2077, BC1001_2879, BC1001_5425), as in step 4 of module M00912.
(5) 3-Hydroxyanthranilate <=> 2-Amino-3-carboxymuconate semialdehyde. Reaction R02665 (BC1001_3829), as in step 5 of module M00912.
(6) 2-Amino-3-carboxymuconate semialdehyde <=> 2-Aminomuconate semialdehyde. 2-Amino-3-carboxymuconate semialdehyde <=> 2-Aminomuconate semialdehyde + CO2 (R04323, EC 4.1.1.45). Catalysed by aminocarboxymuconate-semialdehyde decarboxylase: BC1001_3828.
(7) 2-Aminomuconate semialdehyde <=> 2-Aminomuconate. 2-Aminomuconate semialdehyde + NAD+ + H2O <=> 2-Aminomuconate + H+ + NADH (R03889, EC 1.2.1.32). Catalysed by aminomuconate-semialdehyde/2-hydroxymuconate-6-semialdehyde dehydrogenase: BC1001_3834.

Thiamine biosynthesis, prokaryotes, AIR (+ DXP/glycine) => TMP/TPP (module M00895, partly present):
(1) Sulfur-carrier protein <=> Adenylyl-[sulfur-carrier protein]. Reaction R07459. No gene is listed for this step.
(2) Adenylyl-[sulfur-carrier protein] <=> Thiocarboxy-[sulfur-carrier protein]. Reaction R07461. No gene is listed for this step.
(3) New starting compound: Glycine <=> Iminoglycine. Glycine + Oxygen <=> Iminoglycine + Hydrogen peroxide (R07463, EC 1.4.3.19). Catalysed by glycine oxidase: BC1001_3214.
(4) 1-Deoxy-D-xylulose 5-phosphate + Iminoglycine + Thiocarboxy-[sulfur-carrier protein] <=> 2-[(2R,5Z)-2-Carboxy-4-methylthiazol-5(2H)-ylidene]ethyl phosphate. 1-Deoxy-D-xylulose 5-phosphate + Iminoglycine + Thiocarboxy-[sulfur-carrier protein] <=> 2-[(2R,5Z)-2-Carboxy-4-methylthiazol-5(2H)-ylidene]ethyl phosphate + Sulfur-carrier protein + 2 H2O (R10247, EC 2.8.1.10). Catalysed by thiazole synthase: BC1001_3212.
(5) 2-[(2R,5Z)-2-Carboxy-4-methylthiazol-5(2H)-ylidene]ethyl phosphate <=> 2-(2-Carboxy-4-methylthiazol-5-yl)ethyl phosphate. Reaction R09977. No gene is listed for this step.
(6) New starting compound: Aminoimidazole ribotide <=> 4-Amino-2-methyl-5-(phosphooxymethyl)pyrimidine. Aminoimidazole ribotide + S-Adenosyl-L-methionine <=> 4-Amino-2-methyl-5-(phosphooxymethyl)pyrimidine + 5'-Deoxyadenosine + L-Methionine + Formate + CO (R03472, EC 4.1.99.17). Catalysed by phosphomethylpyrimidine synthase: BC1001_2368.
(7) 4-Amino-2-methyl-5-(phosphooxymethyl)pyrimidine <=> 4-Amino-5-hydroxymethyl-2-methylpyrimidine diphosphate. ATP + 4-Amino-2-methyl-5-(phosphooxymethyl)pyrimidine <=> ADP + 4-Amino-5-hydroxymethyl-2-methylpyrimidine diphosphate (R04509, EC 2.7.4.7). Catalysed by hydroxymethylpyrimidine/phosphomethylpyrimidine kinase: BC1001_0642, BC1001_2188.
(8) 4-Amino-5-hydroxymethyl-2-methylpyrimidine diphosphate + 2-(2-Carboxy-4-methylthiazol-5-yl)ethyl phosphate <=> Thiamin monophosphate. 4-Amino-5-hydroxymethyl-2-methylpyrimidine diphosphate + 2-(2-Carboxy-4-methylthiazol-5-yl)ethyl phosphate <=> Thiamin monophosphate + Diphosphate + CO2 (R10712, EC 2.5.1.3). Catalysed by thiamine-phosphate pyrophosphorylase: BC1001_3211.
(9) Thiamin monophosphate <=> Thiamin diphosphate. ATP + Thiamin monophosphate <=> ADP + Thiamin diphosphate (R00617, EC 2.7.4.16). Catalysed by thiamine-monophosphate kinase: BC1001_3041.

Pyridoxal phosphate biosynthesis, erythrose-4P => pyridoxal-P (module M00124, partly present):
(1) D-Erythrose 4-phosphate <=> 4-Phospho-D-erythronate. Reaction R01825. No gene is listed for this step.
(2) 4-Phospho-D-erythronate <=> 2-Oxo-3-hydroxy-4-phosphobutanoate. Reaction R04210. No gene is listed for this step.
(3) 2-Oxo-3-hydroxy-4-phosphobutanoate <=> O-Phospho-4-hydroxy-L-threonine. O-Phospho-4-hydroxy-L-threonine + 2-Oxoglutarate <=> 2-Oxo-3-hydroxy-4-phosphobutanoate + L-Glutamate (R05085, EC 2.6.1.52). Catalysed by phosphoserine aminotransferase: BC1001_2637.
(4) O-Phospho-4-hydroxy-L-threonine <=> 2-Amino-3-oxo-4-phosphonooxybutyrate. O-Phospho-4-hydroxy-L-threonine + NAD+ <=> 2-Amino-3-oxo-4-phosphonooxybutyrate + NADH + H+ (R05681, EC 1.1.1.262). Catalysed by 4-hydroxythreonine-4-phosphate dehydrogenase: BC1001_0389.
(5) 2-Amino-3-oxo-4-phosphonooxybutyrate <=> 3-Amino-2-oxopropyl phosphate. 2-Amino-3-oxo-4-phosphonooxybutyrate <=> 3-Amino-2-oxopropyl phosphate + CO2 (R07406, EC 1.1.1.262). Catalysed by 4-hydroxythreonine-4-phosphate dehydrogenase: BC1001_0389.
(6) 3-Amino-2-oxopropyl phosphate <=> Pyridoxine phosphate. 3-Amino-2-oxopropyl phosphate + 1-Deoxy-D-xylulose 5-phosphate <=> Pyridoxine phosphate + Orthophosphate + 2 H2O (R05838, EC 2.6.99.2). Catalysed by pyridoxine 5-phosphate synthase: BC1001_2533.
(7) Pyridoxine phosphate <=> Pyridoxal phosphate. Pyridoxine phosphate + Oxygen <=> Hydrogen peroxide + Pyridoxal phosphate (R00278, EC 1.4.3.5). Catalysed by pyridoxamine 5'-phosphate oxidase: BC1001_2872.

Trans-cinnamate degradation, trans-cinnamate => acetyl-CoA (module M00545, partly present):
(1) trans-Cinnamate <=> cis-3-(3-Carboxyethenyl)-3,5-cyclohexadiene-1,2-diol. trans-Cinnamate + Oxygen + NADH + H+ <=> cis-3-(3-Carboxyethenyl)-3,5-cyclohexadiene-1,2-diol + NAD+ (R06783, EC 1.14.12.19). Catalysed by 3-phenylpropionate/trans-cinnamate dioxygenase ferredoxin reductase component: BC1001_4036, BC1001_4724.
(2) cis-3-(3-Carboxyethenyl)-3,5-cyclohexadiene-1,2-diol <=> trans-2,3-Dihydroxycinnamate. Reaction R06785. No gene is listed for this step.
(3) From the substrate of step 1: trans-Cinnamate <=> trans-3-Hydroxycinnamate. Reaction R06781. No gene is listed for this step.
(4) trans-3-Hydroxycinnamate <=> trans-2,3-Dihydroxycinnamate. trans-3-Hydroxycinnamate + Oxygen + NADH + H+ <=> trans-2,3-Dihydroxycinnamate + H2O + NAD+ (R06787, EC 1.14.13.127). Catalysed by 3-(3-hydroxy-phenyl)propionate hydroxylase: BC1001_3698, BC1001_4612.
(5) trans-2,3-Dihydroxycinnamate <=> 2-Hydroxy-6-ketononatrienedioate. Reaction R06788. No gene is listed for this step.
(6) 2-Hydroxy-6-ketononatrienedioate <=> 2-Hydroxy-2,4-pentadienoate. Reaction R06789. No gene is listed for this step.
